seed:Purine Utilization in Escherichia coli K-12
Subsystem of Escherichia coli str. K-12 substr. MG1655 merged with RP_model_1_1 (brsynth/rptools), a genome-scale metabolic model of Escherichia coli K-12. It holds 3 reactions and 4 genes.
The model file names no subsystems; reactions are grouped by the subsystem or pathway that their identifiers have in BiGG, VMH, KEGG or MetaCyc, so a group may be only a fragment of its pathway.

reaction | equation | compartment | EC | gene rule | PMID
R77447400 | H(+) + H2O + guanine -> NH4(+) + xanthine | cytoplasm | 3.5.4.3 | GUAD_ECOLI | -
RC632F7CC | xanthine + H2O + NAD(+) -> H(+) + NADH + urate | cytoplasm | 1.17.1.4 | XDHA_ECOLI and XDHB_ECOLI and XDHC_ECOLI | -
R9716CFA1 | H2O + hypoxanthine + NAD(+) -> H(+) + NADH + xanthine | cytoplasm | 1.17.1.4 | XDHA_ECOLI and XDHB_ECOLI and XDHC_ECOLI | -